ATP-driven transport in an organism or community that the file does not name
Subsystem of E. coli iJR904 (bioasp/meneco-pp), a genome-scale metabolic model of an organism or community that the file does not name. It holds 3 reactions.
The model file names no subsystems; reactions are grouped by the subsystem or pathway that their identifiers have in BiGG, VMH, KEGG or MetaCyc, so a group may be only a fragment of its pathway.

1. L-arginine transport via ABC system (ARGabc), EC 3.6.3.21
   arg-L [extraorganism] + ATP C10H12N5O13P3 [cytosol] + H2O [cytosol] → ADP C10H12N5O10P2 [cytosol] + H+ [cytosol] + arg-L [cytosol] + Phosphate [cytosol]

2. L-lysine transport via ABC system (LYSabc), EC 3.6.3.21
   ATP C10H12N5O13P3 [cytosol] + H2O [cytosol] + lys-L [extraorganism] → ADP C10H12N5O10P2 [cytosol] + H+ [cytosol] + Phosphate [cytosol] + lys-L [cytosol]

3. L-threonine transport via ABC system (THRabc)
   ATP C10H12N5O13P3 [cytosol] + H2O [cytosol] + thr-L [extraorganism] → ADP C10H12N5O10P2 [cytosol] + thr-L [cytosol] + H+ [cytosol] + Phosphate [cytosol]